L-homoserine biosynthesis in an organism or community that the file does not name
Subsystem of MAG1 (Sahak212/metabolic_models), a genome-scale metabolic model of an organism or community that the file does not name. It holds 4 reactions and 3 genes.

reaction | equation | compartment | EC | gene rule | PMID
rxn00337_c0: ATP:L-aspartate 4-phosphotransferase | ATP + L-Aspartate ⇌ ADP + 4-Phospho-L-aspartate | cytosol | 2.7.2.4 | gnl_Prokka_MAG1_2_692625_691234 | -
rxn01643_c0: L-Aspartate-4-semialdehyde:NADP+ oxidoreductase (phosphorylating) | Phosphate + NADP + L-Aspartate4-semialdehyde ⇌ H+ + NADPH + 4-Phospho-L-aspartate | cytosol | 1.2.1.11 | gnl_Prokka_MAG1_2_36967_37974 | -
rxn01301_c0: L-Homoserine:NAD+ oxidoreductase | H+ + NADH + L-Aspartate4-semialdehyde → NAD + L-Homoserine | cytosol | 1.1.1.3 | gnl_Prokka_MAG1_2_279595_280560 | -
rxn01302_c0: L-Homoserine:NADP+ oxidoreductase | H+ + NADPH + L-Aspartate4-semialdehyde → NADP + L-Homoserine | cytosol | 1.1.1.3 | gnl_Prokka_MAG1_2_279595_280560 | -